De Novo Triacylglycerol Biosynthesis TG(14:1(9Z)/20:5(5Z,8Z,11Z,14Z,17Z)/22:5(7Z,10Z,13Z,16Z,19Z)) (SMP0088707, PW089726)

Organism: Rattus norvegicus
Category: Metabolic

Description:
A triglyceride (TG, triacylglycerol, TAG, or triacylglyceride) is an ester derived from glycerol and three fatty acids. Triglycerides are the main constituents of body fat in humans and other animals, as well as vegetable fat. They are also present in the blood to enable the bidirectional transference of adipose fat and blood glucose from the liver, and are a major component of human skin oils (Wikipedia). De novo biosynthesis of triglycerides is also known as the phosphatidic acid pathway, and it is mainly associated with the liver and adipose tissue. All membrane-localized enzymes are coloured dark green in the image. First, dihydroxyacetone phosphate (or glycerone phosphate) from glycolysis is used by the cytosolic enzyme glycerol-3-phosphate dehydrogenase [NAD(+)] to synthesize sn-glycerol 3-phosphate. Second, the mitochondrial outer membrane enzyme glycerol-3-phosphate acyltransferase esterifies an acyl-group to the sn-1 position of sn-glycerol 3-phosphate to form 1-acyl-sn-glycerol 3-phosphate (lysophosphatidic acid or LPA). The next three steps are localized to the endoplasmic reticulum membrane. The enzyme 1-acyl-sn-glycerol-3-phosphate acyltransferase converts LPA into phosphatidic acid (1,2-diacyl-sn-glycerol 3-phosphate) by esterifying an acyl-group to the sn-2 position of the glycerol backbone. Next, magnesium-dependent phosphatidate phosphatase catalyzes the conversion of phosphatidic acid into diacylglycerol. Last, the enzyme diacylglycerol O-acyltransferase synthesizes triacylglycerol from diacylglycerol and a fatty acyl-CoA.

Reactions:
1. NADH + Dihydroxyacetone phosphate + Hydrogen Ion => NAD + Glycerol 3-phosphate; catalysed by Glycerol-3-phosphate dehydrogenase [NAD(+)], cytoplasmic (Gpd1l)
2. Myristoleoyl-CoA + Glycerol 3-phosphate => Coenzyme A + LPA(14:1(9Z)/0:0); catalysed by Glycerol-3-phosphate acyltransferase 2, mitochondrial (Gpat2)
3. Transport: LPA(14:1(9Z)/0:0) [Mitochondrial Outer Membrane] => LPA(14:1(9Z)/0:0) [Endoplasmic Reticulum Membrane]
4. Eicosapentaenoyl-CoA + LPA(14:1(9Z)/0:0) => Coenzyme A + PA(14:1(9Z)/20:5(5Z,8Z,11Z,14Z,17Z)); catalysed by 1-acylglycerol-3-phosphate O-acyltransferase 1
5. PA(14:1(9Z)/20:5(5Z,8Z,11Z,14Z,17Z)) + Water => Phosphate + DG(14:1(9Z)/20:5(5Z,8Z,11Z,14Z,17Z)/0:0); catalysed by Lipin 2
6. Clupanodonoyl-CoA + DG(14:1(9Z)/20:5(5Z,8Z,11Z,14Z,17Z)/0:0) => Coenzyme A + TG(14:1(9Z)/20:5(5Z,8Z,11Z,14Z,17Z)/22:5(7Z,10Z,13Z,16Z,19Z)); catalysed by Diacylglycerol O-acyltransferase (Dgat1)

Linked pathways:
Glycolysis via Dihydroxyacetone phosphate

Proteins:
Glycerol-3-phosphate dehydrogenase [NAD(+)] (Gpd1l, D3ZAP9); Glycerol-3-phosphate acyltransferase 2, mitochondrial (Gpat2, D3ZI76); 1-acylglycerol-3-phosphate O-acyltransferase 1; Lipin 2; Diacylglycerol O-acyltransferase 1 (Dgat1, Q9ERM3)

Metabolites:
Clupanodonoyl-CoA; Coenzyme A; DG(14:1(9Z)/20:5(5Z,8Z,11Z,14Z,17Z)/0:0); Dihydroxyacetone phosphate; Eicosapentaenoyl-CoA; Glycerol 3-phosphate; Hydrogen Ion; LPA(14:1(9Z)/0:0); Myristoleoyl-CoA; NAD; NADH; PA(14:1(9Z)/20:5(5Z,8Z,11Z,14Z,17Z)); Phosphate; TG(14:1(9Z)/20:5(5Z,8Z,11Z,14Z,17Z)/22:5(7Z,10Z,13Z,16Z,19Z)); Water